SRR9220197.asm1 (Gibbons-Lab/2021_microbiome_course_data): Exchange and demand reactions
Organism: an organism or community that the file does not name
246 reactions.

Boundary reactions, cytosol, leaves the system: 2-Octaprenyl-6-hydroxyphenol; P-Cresol; Lipoate (protein bound).
Boundary reactions, extracellular space, both ways: (R)-Propane-1,2-diol; (S)-Propane-1,2-diol; 1,4-alpha-D-glucan; 2,5-diketo-D-gluconate; 2-Dehydro-3-deoxy-D-gluconate; N 2 methyl 3 5 dinitrophenyl 4 methyl 3 5 dinitroaniline; 2 methylpropanoic acid; 2-Phosphoglycolate; 3,4-Dihydroxybenzoate; N N bis 3 5 dinitrotolyl amine; 3 AMP; 3 CMP; Guanosine 3 phosphate; 3 methylbutanoic acid; 3-Oxoadipate; 3 UMP; 4-Aminobutanoate; 4-Amino-5-hydroxymethyl-2-methylpyrimidine; 4-Hydroxy-benzyl alcohol; 4-Hydroxybenzoate; Trans 4 Hydroxy L proline; 4 Oxopentanoate; 5-Dehydro-D-gluconate; 5'-deoxyribose; L-alanine-L-glutamate; Alpha L Arabinan; L-Cysteate; 3 Hydroxy 4Z decenic acid; 3 hydroxydecanoic acid; 3 hydroxyoctanoic acid; 3 Hydroxytetradecanoic acid; D-Arabitol; L Arabinitol; Acetoacetate; Acetaldehyde; N-Acetyl-D-glucosamine; N-Acetyl-D-mannosamine; N-Acetylneuraminate; R Acetoin; Acetamide; Adenine; Adenosine; 2-Oxoglutarate; Beta-Alanine; Ala L asp L; Ala L glu L; D-Alanine; L-Alanine; D-Alanyl-D-alanine; N-Acetyl-D-glucosamine(anhydrous)N-Acetylmuramic acid; L-Arabinose; Alpha-L-Arabinan (3 subunits); Arbutin; L-Arginine; L-Ascorbate; L-Asparagine; L-Aspartate; Biotin; Benzoate; Benzyl alcohol; Calcium; Cellobiose; Cys Gly; Choline; N,N'-diacetylchitobiose; Citrate; Chloride; CO2; Carbon monoxide; Coenzyme A; Co2+; Creatine cytosol; L-Carnitine; Creatinine; Copper; L-Cysteine; Decanoate (n-C10:0); Dextrin; 4,5-dihydroxy-2,3-pentanedione; Deoxyribose; 1-deoxy-D-xylulose; Enterochelin; Ethanolamine; Fe2+; Iron (Fe3+); Fe(III)dicitrate; Ferrypyoverdine P putida KT2440 specific; Fe-enterobactin; Folate; D-Fructose; L-fuculose; D-Glucose 1-phosphate; Sn-Glycero-3-phosphocholine; Sn-Glycero-3-phosphoethanolamine; Glycerophosphoglycerol; Sn-Glycero-3-phospho-1-inositol; Glycerophosphoserine; Beta D-Galactose; D-Galactose; Galactitol; D-Glucosamine; Glycolaldehyde; D-Glucose; Alpha D-glucose; D Gluconate; D-Gluconate; D-Glucarate; L-Glutamine; L-Glutamate; Beta-1,3/1,4-glucan (Barley, n=4, Glc beta1->3,4 Glc); Beta-1,3/1,4-glucan (Barley, n=6, Glc beta1->3,4 Glc); Glutarate; Gly asn L; Gly asp L; Glycine; Gly glu L; Gly pro L C7H12N2O3; D-Glyceraldehyde; Glycine betaine; Glycerol 2-phosphate; Glycerol 3-phosphate; Glycerol; Glycolate; Reduced glutathione; Guanine; H2O; Hydrogen sulfide; H+; Bicarbonate; L-Histidine; Hydroquinone; Hexanoate (n-C6:0); Hypoxanthine; Isobutanol; L-Idonate; L-Isoleucine; Myo-Inositol; Iron bound extracellular staphyloferrin A; Iron bound extracellular staphyloferrin B; Potassium; Lactose; L-Leucine; Lipoate; Laminaribiose; L-Lysine; D-Malate; Maltose; Maltoheptaose; Maltohexaose; Maltotriose.
Boundary reactions, extracellular space, both ways: Maltotetraose; D-Mannose; Mannobiose (beta-1,4); Mannotriose (beta-1,4); Melibiose; Methanol; Met L ala L C8H16N2O3S; D-Methionine; L-Methionine; L methionine R oxide; L Methionine S oxide; L-methionine-R-sulfoxide; L-Methionine Sulfoxide; Magnesium; S-Methyl-L-methionine; Manganese; D-Mannitol 1-phosphate; D-Mannitol; Molybdate; Methanesulfonate; Nicotinamide; Ammonium; NMN; Nitrite; Nitrate; O2; Octadecenoate (n-C18:1); Octanoate (n-C8:0); Ornithine; Phenylacetaldehyde; Phenylethyl alcohol; Phenethylamine; L-Phenylalanine; Protoheme; Phosphate; (R)-Pantothenate; Propionate (n-C3:0); Propanoyl phosphate; Diphosphate; L-Proline; Proline-histidine-glutamine tripeptide; O-Phospho-L-serine; Putrescine; Pyoverdine P putida specific; Pyruvate; Alpha-D-Ribose 5-phosphate; Raffinose; Ribitol; D-Ribose; Riboflavin C17H20N4O6; L-Rhamnose; Sulfur; Salmochelin-S4; Salmochelin-S4-Fe-III; D-Sorbitol; Selenate; D-Serine; L-Serine; Serine-glutamine-glycine tripeptide; Shikimate; Selenite; Sulfate; Spermidine; Starch; Staphyloferrin A; Staphyloferrin B; Succinate; Sucrose; L-tartrate; Taurine; Thiamin; L-Threonine; L-Threonine O-3-phosphate; 2 4 6 Trinitrotoluene; Trehalose; L-Tryptophan; Thiosulfate; Trithionate; L-Tyrosine; Undecaprenyl diphosphate; Undecaprenyl phosphate; UMP; Uracil; Urate; Urea; Uridine; L-Valine; Xanthine; Xylotriose; D-Xylose; Xylan (4 backbone units, 1 glcur side chain); Xylobiose; Zinc.